Fatty acid degradation in Yersinia pestis (strain D182038)
Subsystem of Path2Models BMID000000141263, a genome-scale metabolic model of Yersinia pestis (strain D182038). It holds 26 reactions and 8 genes.
The model assigns no subsystems; reactions are grouped by the KEGG pathway of their KEGG reaction, so a group may be only a fragment of its pathway. Arrows are two-way because the pipeline did not curate directions.

1. Palmitoyl-CoA:oxygen 2-oxidoreductase (MNXR54966_i), EC 1.3.3.6, 1.3.8.7, 1.3.8.8, 1.3.8.9, 1.3.99.-, 1.3.99.13, 1.3.99.3
   H(+) + palmitoyl-CoA + FAD ⇌ H(+) + FADH2 + (E)-hexadec-2-enoyl-CoA  (intracellular)
   Genes: YPD8_2832

2. (S)-3-Hydroxyhexadecanoyl-CoA hydro-lyase (MNXR1871_i), EC 4.2.1.17, 4.2.1.74
   H2O + (E)-hexadec-2-enoyl-CoA ⇌ (S)-3-hydroxypalmitoyl-CoA  (intracellular)
   Genes: YPD8_2537 or YPD8_3316

3. (S)-3-Hydroxyhexadecanoyl-CoA:NAD+ oxidoreductase (MNXR2906_i), EC 1.1.1.211, 1.1.1.35
   H(+) + NADH(2-) + 3-oxopalmitoyl-CoA(4-) ⇌ NAD(+) + (S)-3-hydroxypalmitoyl-CoA  (intracellular)
   Genes: YPD8_2537 or YPD8_3316

4. (S)-3-Hydroxybutanoyl-CoA:NAD+ oxidoreductase (MNXR2899_i), EC 1.1.1.157, 1.1.1.211, 1.1.1.35
   H(+) + NADH(2-) + acetoacetyl-CoA(4-) ⇌ (S)-3-hydroxybutanoyl-CoA(4-) + NAD(+)  (intracellular)
   Genes: YPD8_2537 or YPD8_3316

5. (S)-3-Hydroxybutanoyl-CoA hydro-lyase (MNXR1863_i), EC 4.2.1.-, 4.2.1.116, 4.2.1.17, 4.2.1.55
   H2O + crotonoyl-CoA(4-) ⇌ (S)-3-hydroxybutanoyl-CoA(4-)  (intracellular)
   Genes: YPD8_2537 or YPD8_3316

6. (S)-3-Hydroxybutanoyl-CoA 3-epimerase (MNXR6494_i), EC 5.1.2.3
   (R)-3-hydroxybutanoyl-CoA(4-) ⇌ (S)-3-hydroxybutanoyl-CoA(4-)  (intracellular)
   Genes: YPD8_2537 or YPD8_3316

7. (S)-hydroxyhexanoyl-CoA:NAD+ oxidoreductase (MNXR2901_i), EC 1.1.1.211, 1.1.1.35
   H(+) + NADH(2-) + 3-oxohexanoyl-CoA ⇌ (S)-3-hydroxyhexanoyl-CoA + NAD(+)  (intracellular)
   Genes: YPD8_2537 or YPD8_3316

8. (S)-Hydroxyhexanoyl-CoA hydro-lyase (MNXR1866_i), EC 4.2.1.-, 4.2.1.17, 4.2.1.74
   H2O + trans-hex-2-enoyl-CoA ⇌ (S)-3-hydroxyhexanoyl-CoA  (intracellular)
   Genes: YPD8_2537 or YPD8_3316

9. (S)-hydroxyoctanoyl-CoA:NAD+ oxidoreductase (MNXR2902_i), EC 1.1.1.211, 1.1.1.35
   H(+) + NADH(2-) + 3-oxooctanoyl-CoA ⇌ (S)-3-hydroxyoctanoyl-CoA + NAD(+)  (intracellular)
   Genes: YPD8_2537 or YPD8_3316

10. (S)-Hydroxyoctanoyl-CoA hydro-lyase (MNXR1867_i), EC 4.2.1.17, 4.2.1.74
   H2O + trans-oct-2-enoyl-CoA ⇌ (S)-3-hydroxyoctanoyl-CoA  (intracellular)
   Genes: YPD8_2537 or YPD8_3316

11. (S)-hydroxydecanoyl-CoA:NAD+ oxidoreductase (MNXR2903_i), EC 1.1.1.211, 1.1.1.35
   H(+) + NADH(2-) + 3-oxodecanoyl-CoA ⇌ (S)-3-hydroxydecanoyl-CoA + NAD(+)  (intracellular)
   Genes: YPD8_2537 or YPD8_3316

12. (S)-Hydroxydecanoyl-CoA hydro-lyase (MNXR1868_i), EC 4.2.1.17, 4.2.1.74
   H2O + trans-dec-2-enoyl-CoA ⇌ (S)-3-hydroxydecanoyl-CoA  (intracellular)
   Genes: YPD8_2537 or YPD8_3316

13. (S)-3-hydroxydodecanoyl-CoA:NAD+ oxidoreductase (MNXR2904_i), EC 1.1.1.211, 1.1.1.35
   H(+) + NADH(2-) + 3-oxolauroyl-CoA ⇌ (S)-3-hydroxylauroyl-CoA + NAD(+)  (intracellular)
   Genes: YPD8_2537 or YPD8_3316

14. (S)-3-Hydroxydodecanoyl-CoA hydro-lyase (MNXR1869_i), EC 4.2.1.17, 4.2.1.74
   H2O + trans-dodec-2-enoyl-CoA(4-) ⇌ (S)-3-hydroxylauroyl-CoA  (intracellular)
   Genes: YPD8_2537 or YPD8_3316

15. primary_alcohol:NAD+ oxidoreductase (MNXR5765_i), EC 1.1.1.1, 1.1.1.71
   H(+) + NADH(2-) + aldehyde ⇌ NAD(+) + a primary alcohol  (intracellular)
   Genes: YPD8_1613 or YPD8_1632

16. (S)-3-Hydroxytetradecanoyl-CoA:NAD+ oxidoreductase (MNXR2905_i), EC 1.1.1.211, 1.1.1.35
   H(+) + NADH(2-) + 3-oxotetradecanoyl-CoA ⇌ (S)-3-hydroxytetradecanoyl-CoA + NAD(+)  (intracellular)
   Genes: YPD8_2537 or YPD8_3316

17. (S)-3-Hydroxytetradecanoyl-CoA hydro-lyase (MNXR1870_i), EC 4.2.1.17, 4.2.1.74
   H2O + trans-tetradec-2-enoyl-CoA ⇌ (S)-3-hydroxytetradecanoyl-CoA  (intracellular)
   Genes: YPD8_2537 or YPD8_3316

18. Tetradecanoyl-CoA:(acceptor) 2,3-oxidoreductase (MNXR54965_i), EC 1.3.3.6, 1.3.8.7, 1.3.8.8, 1.3.8.9, 1.3.99.-, 1.3.99.13, 1.3.99.3
   H(+) + myristoyl-CoA(4-) + FAD ⇌ H(+) + FADH2 + trans-tetradec-2-enoyl-CoA  (intracellular)
   Genes: YPD8_2832

19. Lauroyl-CoA:(acceptor) 2,3-oxidoreductase (MNXR54964_i), EC 1.3.3.6, 1.3.8.7, 1.3.8.8, 1.3.99.-, 1.3.99.13, 1.3.99.3
   H(+) + lauroyl-CoA(4-) + FAD ⇌ H(+) + FADH2 + trans-dodec-2-enoyl-CoA(4-)  (intracellular)
   Genes: YPD8_2832

20. Decanoyl-CoA:(acceptor) 2,3-oxidoreductase (MNXR54963_i), EC 1.3.3.6, 1.3.8.7, 1.3.8.8, 1.3.99.-, 1.3.99.13, 1.3.99.3
   H(+) + FADH2 + trans-dec-2-enoyl-CoA ⇌ H(+) + decanoyl-CoA + FAD  (intracellular)
   Genes: YPD8_2832

21. Octanoyl-CoA:oxygen 2-oxidoreductase (MNXR54962_i), EC 1.3.3.6, 1.3.8.7, 1.3.8.8, 1.3.99.-, 1.3.99.13, 1.3.99.3
   H(+) + octanoyl-CoA(4-) + FAD ⇌ H(+) + FADH2 + trans-oct-2-enoyl-CoA  (intracellular)
   Genes: YPD8_2832

22. Hexanoyl-CoA:(acceptor) 2,3-oxidoreductase (MNXR54961_i), EC 1.3.3.6, 1.3.8.1, 1.3.8.7, 1.3.8.8, 1.3.99.-, 1.3.99.13, 1.3.99.2, 1.3.99.3
   H(+) + FADH2 + trans-hex-2-enoyl-CoA ⇌ H(+) + hexanoyl-CoA + FAD  (intracellular)
   Genes: YPD8_2832

23. Butanoyl-CoA:oxygen 2-oxidoreductase (MNXR54960_i), EC 1.3.3.6, 1.3.8.1, 1.3.8.7, 1.3.99.-, 1.3.99.2, 1.3.99.3
   H(+) + crotonoyl-CoA(4-) + FADH2 ⇌ H(+) + butanoyl-CoA + FAD  (intracellular)
   Genes: YPD8_2832

24. Long-chain-fatty-acid:[acyl-carrier-protein] ligase (AMP-forming) (MNXR59248_i), EC 6.2.1.20
   ATP + oleate + holo-[acyl-carrier protein] ⇌ diphosphate(3-) + AMP + acyl-[acyl-carrier protein]  (intracellular)
   Genes: YPD8_0870

25. Palmitate:CoA ligase (AMP-forming) (MNXR2003_i), EC 6.2.1.12, 6.2.1.3
   diphosphate(3-) + AMP + palmitoyl-CoA ⇌ palmitate + CoA + ATP  (intracellular)
   Genes: YPD8_0471 or YPD8_1716

26. cis,cis-3,6-Dodecadienoyl-CoA delta3-cis-delta2-trans-isomerase (MNXR41664_i), EC 5.3.3.8
   trans,cis-Lauro-2,6-dienoyl-CoA ⇌ cis,cis-3,6-Dodecadienoyl-CoA  (intracellular)
   Genes: YPD8_2537 or YPD8_3316

Genes: YPD8_2832, YPD8_2537, YPD8_3316, YPD8_0870, YPD8_1613, YPD8_1632, YPD8_0471, YPD8_1716